Lactobacillus plantarum strain ATCC 8014 (Tjmoutinho/Lactobacillus): Tryptophan metabolism
Organism: Lactiplantibacillus plantarum
3 reactions and 2 genes.
The model file names no subsystems; reactions are grouped by the subsystem or pathway that their identifiers have in BiGG, VMH, KEGG or MetaCyc, so a group may be only a fragment of its pathway.

- H2O + NADP + 5-(2'-Formylethyl)-4,6-dihydroxypicolinate <-> NADPH + 2 H+ + 5-(2'-Carboxyethyl)-4,6-dihydroxypicolinate in the cytosol. rxn03366 (EC 1.2.1.-), encoded by 1590_._619_._peg_._2190.
- H2O + NAD + 5-(2'-Formylethyl)-4,6-dihydroxypicolinate <-> NADH + 2 H+ + 5-(2'-Carboxyethyl)-4,6-dihydroxypicolinate in the cytosol. rxn03365 (EC 1.2.1.-), encoded by 1590_._619_._peg_._2190.
- H2O + Indole-3-acetamide -> NH3 + Indoleacetate in the cytosol. Indole-3-acetamide amidohydrolase (EC 3.5.1.4), encoded by 1590_._619_._peg_._379.

Genes: 1590_._619_._peg_._2190, 1590_._619_._peg_._379